One subsystem of SRR22360832_bin.28 (ParkinsonLab/Chicken_microbiome), a genome-scale metabolic model of an organism or community that the file does not name: 5 reactions and 1 gene.

- H2O + GTP -> 2 H+ + Formate + 7,8-Dihydroneopterin 3'-triphosphate in the cytosol. GTP 7,8-8,9-dihydrolase (EC 3.5.4.16), encoded by k141_153302_4038_4583.
- H2O + Formamidopyrimidine nucleoside triphosphate <-> H+ + Formate + 2,5-Diaminopyrimidine nucleoside triphosphate in the cytosol. formamidopyrimidine nucleoside triphosphate amidohydrolase (EC 3.5.4.16), encoded by k141_153302_4038_4583.
- 2,5-Diaminopyrimidine nucleoside triphosphate <-> 2,5-Diamino-6-(5'-triphosphoryl-3',4'-trihydroxy-2'-oxopentyl)- amino-4-oxopyrimidine in the cytosol. 2,5-Diaminopyrimidine nucleoside triphosphate mutase (EC 3.5.4.16), encoded by k141_153302_4038_4583.
- 2,5-Diamino-6-(5'-triphosphoryl-3',4'-trihydroxy-2'-oxopentyl)- amino-4-oxopyrimidine -> H2O + 7,8-Dihydroneopterin 3'-triphosphate in the cytosol. 2-Amino-4-hydroxy-6-(erythro-1,2,3-trihydroxypropyl) dihydropteridine triphosphate hydrolase (EC 3.5.4.16), encoded by k141_153302_4038_4583.
- H2O + GTP -> H+ + Formamidopyrimidine nucleoside triphosphate in the cytosol. GTP 8,9-hydrolase (EC 3.5.4.16), encoded by k141_153302_4038_4583.

Subsystem: tetrahydromonapterin biosynthesis